# Carbon metabolism - Rhodococcus sp. H-CA8f
KEGG pathway rhoh01200
Organism: Rhodococcus sp. H-CA8f (Prokaryotes > Bacteria > Actinomycetota > Rhodococcus)
The steps and any description are KEGG's general ones. This genome's genes are matched to them by orthology.
Only part of this genome's gene assignments is listed here.
Class: Pathway map

Pentose phosphate pathway (Pentose phosphate cycle) (module M00004, complete in this genome)
1) beta-D-Glucose 6-phosphate => D-Glucono-1,5-lactone 6-phosphate. beta-D-Glucose 6-phosphate + NADP+ <=> D-Glucono-1,5-lactone 6-phosphate + NADPH + H+ (R02736, EC 1.1.1.363, 1.1.1.49). Catalysed by glucose-6-phosphate 1-dehydrogenase: CPI83_14850. Alternatively: beta-D-Glucose 6-phosphate + NAD+ <=> D-Glucono-1,5-lactone 6-phosphate + NADH + H+ (R10907, EC 1.1.1.363). Catalysed by glucose-6-phosphate 1-dehydrogenase: CPI83_14850.
2) D-Glucono-1,5-lactone 6-phosphate => 6-Phospho-D-gluconate. D-Glucono-1,5-lactone 6-phosphate + H2O <=> 6-Phospho-D-gluconate (R02035, EC 3.1.1.31). Catalysed by 6-phosphogluconolactonase: pgl (CPI83_14860).
3) 6-Phospho-D-gluconate => D-Ribulose 5-phosphate. 6-Phospho-D-gluconate + NADP+ <=> D-Ribulose 5-phosphate + CO2 + NADPH + H+ (R01528, EC 1.1.1.44). Catalysed by 6-phosphogluconate dehydrogenase: gnd (CPI83_00115), CPI83_14560. Alternatively: 6-Phospho-D-gluconate + NAD+ <=> D-Ribulose 5-phosphate + CO2 + NADH + H+ (R10221, EC 1.1.1.343). Catalysed by 6-phosphogluconate dehydrogenase: gnd, CPI83_14560.
4) D-Ribulose 5-phosphate <=> D-Xylulose 5-phosphate (R01529, EC 5.1.3.1). Catalysed by ribulose-phosphate 3-epimerase: rpe (CPI83_14970).
5) From the product of step 3: D-Ribulose 5-phosphate <=> D-Ribose 5-phosphate. D-Ribose 5-phosphate <=> D-Ribulose 5-phosphate (R01056, EC 5.3.1.6). Catalysed by ribose 5-phosphate isomerase B: CPI83_11130.
6) D-Ribose 5-phosphate + D-Xylulose 5-phosphate <=> Sedoheptulose 7-phosphate + D-Glyceraldehyde 3-phosphate. Sedoheptulose 7-phosphate + D-Glyceraldehyde 3-phosphate <=> D-Ribose 5-phosphate + D-Xylulose 5-phosphate (R01641, EC 2.2.1.1). Catalysed by transketolase: CPI83_14840.
7) Sedoheptulose 7-phosphate + D-Glyceraldehyde 3-phosphate <=> D-Erythrose 4-phosphate + D-Fructose 6-phosphate (R08575, EC 2.2.1.2). Catalysed by transaldolase: tal (CPI83_14845).
8) D-Erythrose 4-phosphate + D-Xylulose 5-phosphate <=> D-Fructose 6-phosphate + D-Glyceraldehyde 3-phosphate. D-Fructose 6-phosphate + D-Glyceraldehyde 3-phosphate <=> D-Erythrose 4-phosphate + D-Xylulose 5-phosphate (R01067, EC 2.2.1.1). Catalysed by transketolase: CPI83_14840.
9) D-Fructose 6-phosphate <=> alpha-D-Glucose 6-phosphate. alpha-D-Glucose 6-phosphate <=> D-Fructose 6-phosphate (R13199, EC 5.3.1.9). Catalysed by glucose-6-phosphate isomerase: CPI83_08060.
10) alpha-D-Glucose 6-phosphate <=> beta-D-Glucose 6-phosphate (R02739, EC 5.3.1.9). Catalysed by glucose-6-phosphate isomerase: CPI83_08060.

Glycolysis (Embden-Meyerhof pathway), glucose => pyruvate (module M00001, complete in this genome)
1) alpha-D-Glucose => alpha-D-Glucose 6-phosphate. ATP + alpha-D-Glucose <=> ADP + alpha-D-Glucose 6-phosphate (R01786, EC 2.7.1.2). Catalysed by glucokinase: CPI83_12365, CPI83_23745, CPI83_24505. Alternatively: Polyphosphate + alpha-D-Glucose <=> Polyphosphate + alpha-D-Glucose 6-phosphate (R02189, EC 2.7.1.63). Catalysed by polyphosphate glucokinase: CPI83_15825.
2) alpha-D-Glucose 6-phosphate <=> D-Fructose 6-phosphate. Reaction R13199 (CPI83_08060), as in step 9 of module M00004.
3) D-Fructose 6-phosphate => D-Fructose 1,6-bisphosphate. ATP + D-Fructose 6-phosphate <=> ADP + D-Fructose 1,6-bisphosphate (R00756, EC 2.7.1.11). Catalysed by ATP-dependent phosphofructokinase / diphosphate-dependent phosphofructokinase: CPI83_17620.
4) D-Fructose 1,6-bisphosphate <=> Glycerone phosphate + D-Glyceraldehyde 3-phosphate (R01068, EC 4.1.2.13). Catalysed by fructose-bisphosphate aldolase, class II: CPI83_22120.
5) Glycerone phosphate <=> D-Glyceraldehyde 3-phosphate. D-Glyceraldehyde 3-phosphate <=> Glycerone phosphate (R01015, EC 5.3.1.1). Catalysed by triosephosphate isomerase (TIM): CPI83_14910.
6) D-Glyceraldehyde 3-phosphate <=> 3-Phospho-D-glyceroyl phosphate. D-Glyceraldehyde 3-phosphate + Orthophosphate + NAD+ <=> 3-Phospho-D-glyceroyl phosphate + NADH + H+ (R01061, EC 1.2.1.12). Catalysed by glyceraldehyde 3-phosphate dehydrogenase (phosphorylating): gap (CPI83_06865), gap (CPI83_14920).
7) 3-Phospho-D-glyceroyl phosphate <=> 3-Phospho-D-glycerate. ATP + 3-Phospho-D-glycerate <=> ADP + 3-Phospho-D-glyceroyl phosphate (R01512, EC 2.7.2.3). Catalysed by phosphoglycerate kinase: pgk (CPI83_14915).
8) 3-Phospho-D-glycerate <=> 2-Phospho-D-glycerate. 2-Phospho-D-glycerate <=> 3-Phospho-D-glycerate (R01518, EC 5.4.2.11). Catalysed by 2,3-bisphosphoglycerate-dependent phosphoglycerate mutase: gpmA (CPI83_21080).
9) 2-Phospho-D-glycerate <=> Phosphoenolpyruvate. 2-Phospho-D-glycerate <=> Phosphoenolpyruvate + H2O (R00658, EC 4.2.1.11). Catalysed by enolase 1/2/3: CPI83_08820.
10) Phosphoenolpyruvate => Pyruvate. ATP + Pyruvate <=> ADP + Phosphoenolpyruvate (R00200, EC 2.7.1.40). Catalysed by pyruvate kinase: pyk (CPI83_13345).

Citrate cycle, second carbon oxidation, 2-oxoglutarate => oxaloacetate (module M00011, complete in this genome)
1) 2-Oxoglutarate + Enzyme N6-(lipoyl)lysine => [Dihydrolipoyllysine-residue succinyltransferase] S-succinyldihydrolipoyllysine. 2-Oxoglutarate + Thiamin diphosphate <=> 3-Carboxy-1-hydroxypropyl-ThPP + CO2 (R00621, EC 1.2.4.2). Catalysed by multifunctional 2-oxoglutarate metabolism enzyme: kgd (CPI83_09650). Then: 3-Carboxy-1-hydroxypropyl-ThPP + Enzyme N6-(lipoyl)lysine <=> [Dihydrolipoyllysine-residue succinyltransferase] S-succinyldihydrolipoyllysine + Thiamin diphosphate (R03316, EC 1.2.4.2). Catalysed by multifunctional 2-oxoglutarate metabolism enzyme: kgd. Alternatively: 2-Oxoglutarate + Enzyme N6-(lipoyl)lysine <=> [Dihydrolipoyllysine-residue succinyltransferase] S-succinyldihydrolipoyllysine + CO2 (R01700, EC 1.2.4.2). Catalysed by multifunctional 2-oxoglutarate metabolism enzyme: kgd.
2) [Dihydrolipoyllysine-residue succinyltransferase] S-succinyldihydrolipoyllysine => Succinyl-CoA + Enzyme N6-(dihydrolipoyl)lysine. Succinyl-CoA + Enzyme N6-(dihydrolipoyl)lysine <=> CoA + [Dihydrolipoyllysine-residue succinyltransferase] S-succinyldihydrolipoyllysine (R02570, EC 2.3.1.61). Catalysed by multifunctional 2-oxoglutarate metabolism enzyme: kgd.
3) Enzyme N6-(dihydrolipoyl)lysine => Enzyme N6-(lipoyl)lysine. Enzyme N6-(dihydrolipoyl)lysine + NAD+ <=> Enzyme N6-(lipoyl)lysine + NADH + H+ (R07618, EC 1.8.1.4). Catalysed by dihydrolipoyl dehydrogenase: lpdA (CPI83_00390), lpdA (CPI83_05145), lpdA (CPI83_07300), lpdA (CPI83_21485).
4) Succinyl-CoA <=> Succinate. ATP + Succinate + CoA <=> ADP + Orthophosphate + Succinyl-CoA (R00405, EC 6.2.1.5). Catalysed by succinyl-CoA synthetase alpha subunit: CPI83_08095; succinyl-CoA synthetase beta subunit: CPI83_08090. Alternatively: Succinyl-CoA + Acetate <=> Acetyl-CoA + Succinate (R10343, EC 2.8.3.18). Catalysed by succinyl-CoA:acetate CoA-transferase: CPI83_02215.
5) Succinate <=> Fumarate. Quinone + Succinate <=> Hydroquinone + Fumarate (R02164, EC 1.3.5.1). Catalysed by succinate dehydrogenase flavoprotein subunit: sdhA (CPI83_02555), CPI83_19005; succinate dehydrogenase iron-sulfur subunit: CPI83_02550, CPI83_19010.
6) Fumarate <=> (S)-Malate. (S)-Malate <=> Fumarate + H2O (R01082, EC 4.2.1.2). Catalysed by fumarate hydratase, class I: CPI83_09210; fumarate hydratase, class II: aspA (CPI83_09070).
7) (S)-Malate => Oxaloacetate. (S)-Malate + NAD+ <=> Oxaloacetate + NADH + H+ (R00342, EC 1.1.1.37). Catalysed by malate dehydrogenase: CPI83_15385. Alternatively: (S)-Malate + Quinone <=> Oxaloacetate + Hydroquinone (R00361, EC 1.1.5.4). Catalysed by malate dehydrogenase (quinone): CPI83_16860.

Methylcitrate cycle (module M00982, complete in this genome)
1) Oxaloacetate + Propanoyl-CoA <=> 2-Methylcitrate. 2-Methylcitrate + CoA <=> Propanoyl-CoA + Oxaloacetate + H2O (R00931, EC 2.3.3.5). Catalysed by 2-methylcitrate synthase: CPI83_05120.
2) 2-Methylcitrate => 2-Methyl-trans-aconitate. Reaction R11263.
3) 2-Methyl-trans-aconitate => (Z)-But-2-ene-1,2,3-tricarboxylate. Reaction R11264.
- Alternative to steps 2-3: 2-Methylcitrate => (Z)-But-2-ene-1,2,3-tricarboxylate. 2-Methylcitrate <=> (Z)-But-2-ene-1,2,3-tricarboxylate + H2O (R04424, EC 4.2.1.79). Catalysed by 2-methylcitrate dehydratase: CPI83_05110.
4) (Z)-But-2-ene-1,2,3-tricarboxylate <=> (2S,3R)-3-Hydroxybutane-1,2,3-tricarboxylate. (2S,3R)-3-Hydroxybutane-1,2,3-tricarboxylate <=> (Z)-But-2-ene-1,2,3-tricarboxylate + H2O (R04425, EC 4.2.1.99). Catalysed by aconitate hydratase A / 2-methylisocitrate dehydratase: acnA (CPI83_14725).
5) (2S,3R)-3-Hydroxybutane-1,2,3-tricarboxylate <=> Succinate. (2S,3R)-3-Hydroxybutane-1,2,3-tricarboxylate <=> Pyruvate + Succinate (R00409, EC 4.1.3.30). Catalysed by isocitrate/methylisocitrate lyase: CPI83_21310; methylisocitrate lyase: prpB (CPI83_05115).
6) Succinate <=> Fumarate. Reaction R02164 (sdhA, CPI83_19005, CPI83_02550, CPI83_19010), as in step 5 of module M00011.
7) Fumarate <=> (S)-Malate. Reaction R01082 (CPI83_09210, aspA), as in step 6 of module M00011.
8) (S)-Malate => Oxaloacetate. Reaction R00342 (CPI83_15385), as in step 7 of module M00011. Alternatively: Reaction R00361 (CPI83_16860), as in step 7 of module M00011.

Glyoxylate cycle (module M00012, complete in this genome)
1) Acetyl-CoA + Oxaloacetate <=> Citrate. Citrate + CoA <=> Acetyl-CoA + H2O + Oxaloacetate (R00351, EC 2.3.3.1, 2.3.3.5). Catalysed by citrate synthase: CPI83_07190, CPI83_07210; 2-methylcitrate synthase: CPI83_05120.
2) Citrate => cis-Aconitate. Citrate <=> cis-Aconitate + H2O (R01325, EC 4.2.1.3). Catalysed by aconitate hydratase A / 2-methylisocitrate dehydratase: acnA.
3) cis-Aconitate => Isocitrate. Isocitrate <=> cis-Aconitate + H2O (R01900, EC 4.2.1.3). Catalysed by aconitate hydratase A / 2-methylisocitrate dehydratase: acnA.
4) Isocitrate => Glyoxylate. Isocitrate <=> Succinate + Glyoxylate (R00479, EC 4.1.3.1). Catalysed by isocitrate/methylisocitrate lyase: CPI83_21310.
5) Acetyl-CoA + Glyoxylate <=> (S)-Malate. (S)-Malate + CoA <=> Acetyl-CoA + H2O + Glyoxylate (R00472, EC 2.3.3.9). Catalysed by malate synthase: CPI83_13965.
6) (S)-Malate <=> Oxaloacetate. Reaction R00342 (CPI83_15385), as in step 7 of module M00011.

Glycine cleavage system (module M00621, complete in this genome)
1) Glycine + Lipoylprotein <=> [Protein]-S8-aminomethyldihydrolipoyllysine + CO2 (R03425, EC 1.4.4.2). Catalysed by glycine cleavage system P protein (glycine dehydrogenase): gcvP (CPI83_13950).
2) [Protein]-S8-aminomethyldihydrolipoyllysine + Tetrahydrofolate <=> Dihydrolipoylprotein + 5,10-Methylenetetrahydrofolate + Ammonia (R04125, EC 2.1.2.10). Catalysed by glycine cleavage system T protein (aminomethyltransferase): gcvT (CPI83_12200).
3) Dihydrolipoylprotein => Lipoylprotein. Dihydrolipoylprotein + NAD+ <=> Lipoylprotein + NADH + H+ (R03815, EC 1.8.1.4). Catalysed by dihydrolipoyl dehydrogenase: lpdA.
4) From the substrate of step 2: Glycine + Tetrahydrofolate => Ammonia + 5,10-Methylenetetrahydrofolate. Glycine + Tetrahydrofolate + NAD+ <=> 5,10-Methylenetetrahydrofolate + Ammonia + CO2 + NADH + H+ (R01221, EC 1.4.1.27). Catalysed by glycine cleavage system P protein (glycine dehydrogenase): gcvP; dihydrolipoyl dehydrogenase: lpdA; glycine cleavage system T protein (aminomethyltransferase): gcvT; glycine cleavage system H protein: gcvH (CPI83_13925).

Serine biosynthesis, glycerate-3P => serine (module M00020, complete in this genome)
1) 3-Phospho-D-glycerate => 3-Phosphonooxypyruvate. 3-Phospho-D-glycerate + NAD+ <=> 3-Phosphonooxypyruvate + NADH + H+ (R01513, EC 1.1.1.95). Catalysed by D-3-phosphoglycerate dehydrogenase / 2-oxoglutarate reductase: CPI83_17560.
2) 3-Phosphonooxypyruvate => O-Phospho-L-serine. O-Phospho-L-serine + 2-Oxoglutarate <=> 3-Phosphonooxypyruvate + L-Glutamate (R04173, EC 2.6.1.52). Catalysed by phosphoserine aminotransferase: CPI83_07185.
3) O-Phospho-L-serine => L-Serine. O-Phospho-L-serine + H2O <=> L-Serine + Orthophosphate (R00582, EC 3.1.3.3). Catalysed by phosphoserine phosphatase: serB (CPI83_17775).

Citrate cycle, first carbon oxidation, oxaloacetate => 2-oxoglutarate (module M00010, complete in this genome)
1) Oxaloacetate + Acetyl-CoA <=> Citrate. Reaction R00351 (CPI83_07190, CPI83_07210, CPI83_05120), as in step 1 of module M00012.
2) Citrate => Isocitrate. Reaction R01325 (acnA), as in step 2 of module M00012. Then: Reaction R01900 (acnA), as in step 3 of module M00012. Alternatively: Citrate <=> Isocitrate (R01324, EC 4.2.1.3). Catalysed by aconitate hydratase A / 2-methylisocitrate dehydratase: acnA.
3) Isocitrate => 2-Oxoglutarate. Isocitrate + NADP+ <=> Oxalosuccinate + NADPH + H+ (R01899, EC 1.1.1.42). Catalysed by isocitrate dehydrogenase: CPI83_19195. Then: Oxalosuccinate <=> 2-Oxoglutarate + CO2 (R00268, EC 1.1.1.42). Catalysed by isocitrate dehydrogenase: CPI83_19195. Alternatively: Isocitrate + NADP+ <=> 2-Oxoglutarate + CO2 + NADPH + H+ (R00267, EC 1.1.1.42). Catalysed by isocitrate dehydrogenase: CPI83_19195.

Propanoyl-CoA metabolism, propanoyl-CoA => succinyl-CoA (module M00741, complete in this genome)
1) Propanoyl-CoA => (S)-Methylmalonyl-CoA. ATP + Propanoyl-CoA + HCO3- <=> ADP + Orthophosphate + (S)-Methylmalonyl-CoA (R01859, EC 6.4.1.3). Catalysed by acetyl-CoA/propionyl-CoA/long-chain acyl-CoA carboxylase, biotin carboxylase, biotin carboxyl carrier protein: CPI83_18700; acetyl-CoA/propionyl-CoA carboxylase carboxyl transferase subunit: CPI83_11865; propionyl-CoA/long-chain acyl-CoA carboxylase carboxyl transferase subunit: CPI83_18650.
2) (S)-Methylmalonyl-CoA => (R)-Methylmalonyl-CoA. (R)-Methylmalonyl-CoA <=> (S)-Methylmalonyl-CoA (R02765, EC 5.1.99.1). Catalysed by methylmalonyl-CoA/ethylmalonyl-CoA epimerase: mce (CPI83_10730).
3) (R)-Methylmalonyl-CoA <=> Succinyl-CoA (R00833, EC 5.4.99.2). Catalysed by methylmalonyl-CoA mutase: CPI83_14620, mutA (CPI83_14625).

Cysteine biosynthesis, serine => cysteine (module M00021, complete in this genome)
1) L-Serine => O-Acetyl-L-serine. L-Serine + Acetyl-CoA <=> O-Acetyl-L-serine + CoA (R00586, EC 2.3.1.30). Catalysed by serine O-acetyltransferase: cysE (CPI83_23785).
2) O-Acetyl-L-serine + Hydrogen sulfide => L-Cysteine. O-Acetyl-L-serine + Hydrogen sulfide <=> L-Cysteine + Acetate (R00897, EC 2.5.1.47). Catalysed by cysteine synthase: cysK (CPI83_23790).

Phosphate acetyltransferase-acetate kinase pathway, acetyl-CoA => acetate (module M00579, complete in this genome)
1) Acetyl-CoA <=> Acetyl phosphate. Acetyl-CoA + Orthophosphate <=> CoA + Acetyl phosphate (R00230, EC 2.3.1.8). Catalysed by phosphate acetyltransferase: CPI83_21820.
2) Acetyl phosphate <=> Acetate. ATP + Acetate <=> ADP + Acetyl phosphate (R00315, EC 2.7.2.1). Catalysed by acetate kinase: CPI83_21815.

Reductive pentose phosphate cycle (Calvin cycle) (module M00165, partly present)
1) CO2 + D-Ribulose 1,5-bisphosphate => 3-Phospho-D-glycerate. Reaction R00024.
2) 3-Phospho-D-glycerate <=> 3-Phospho-D-glyceroyl phosphate. Reaction R01512 (pgk), as in step 7 of module M00001.
3) 3-Phospho-D-glyceroyl phosphate <=> D-Glyceraldehyde 3-phosphate. Reaction R01061 (gap), as in step 6 of module M00001.
4) D-Glyceraldehyde 3-phosphate <=> Glycerone phosphate. Reaction R01015 (CPI83_14910), as in step 5 of module M00001.
5) D-Glyceraldehyde 3-phosphate + Glycerone phosphate <=> D-Fructose 1,6-bisphosphate. Reaction R01068 (CPI83_22120), as in step 4 of module M00001.
6) D-Fructose 1,6-bisphosphate => D-Fructose 6-phosphate. D-Fructose 1,6-bisphosphate + H2O <=> D-Fructose 6-phosphate + Orthophosphate (R00762, EC 3.1.3.11). Catalysed by fructose-1,6-bisphosphatase II: glpX (CPI83_09075).
7) D-Fructose 6-phosphate + D-Glyceraldehyde 3-phosphate <=> D-Erythrose 4-phosphate + D-Xylulose 5-phosphate. Reaction R01067 (CPI83_14840), as in step 8 of module M00004.
8) D-Erythrose 4-phosphate + Glycerone phosphate => Sedoheptulose 1,7-bisphosphate. Sedoheptulose 1,7-bisphosphate <=> Glycerone phosphate + D-Erythrose 4-phosphate (R01829, EC 4.1.2.13). Catalysed by fructose-bisphosphate aldolase, class II: CPI83_22120.
9) From the product of step 7: D-Erythrose 4-phosphate + D-Fructose 6-phosphate <=> Sedoheptulose 7-phosphate + D-Glyceraldehyde 3-phosphate. Reaction R08575 (tal), as in step 7 of module M00004.
10) From the product of step 8: Sedoheptulose 1,7-bisphosphate => Sedoheptulose 7-phosphate. Reaction R01845.
11) Sedoheptulose 7-phosphate + D-Glyceraldehyde 3-phosphate <=> D-Ribose 5-phosphate + D-Xylulose 5-phosphate. Reaction R01641 (CPI83_14840), as in step 6 of module M00004.
12) D-Ribose 5-phosphate <=> D-Ribulose 5-phosphate. Reaction R01056 (CPI83_11130), as in step 5 of module M00004.
13) From the product of step 11: D-Xylulose 5-phosphate <=> D-Ribulose 5-phosphate. Reaction R01529 (rpe), as in step 4 of module M00004.
14) D-Ribulose 5-phosphate => D-Ribulose 1,5-bisphosphate. Reaction R01523.

Further reactions
- Acetyl-CoA => Malonyl-CoA. ATP + Acetyl-CoA + HCO3- <=> ADP + Orthophosphate + Malonyl-CoA (R00742, EC 6.4.1.2). Catalysed by acetyl-CoA/propionyl-CoA/long-chain acyl-CoA carboxylase, biotin carboxylase, biotin carboxyl carrier protein: CPI83_18700; acetyl-CoA/propionyl-CoA carboxylase carboxyl transferase subunit: CPI83_11865.
- 3-Hydroxypropionyl-CoA => Propenoyl-CoA. 3-Hydroxypropionyl-CoA <=> Propenoyl-CoA + H2O (R03045, EC 4.2.1.116, 4.2.1.17). Catalysed by 3-hydroxyacyl-CoA dehydrogenase / enoyl-CoA hydratase / 3-hydroxybutyryl-CoA epimerase: CPI83_26950; 3-hydroxypropionyl-coenzyme A dehydratase: CPI83_27150.
- 2-Methylfumaryl-CoA <=> 3-Methylfumaryl-CoA (R09283, EC 5.4.1.3). Catalysed by 2-methylfumaryl-CoA isomerase: CPI83_04385.
- Crotonoyl-CoA <=> (S)-3-Hydroxybutanoyl-CoA. (S)-3-Hydroxybutanoyl-CoA <=> Crotonoyl-CoA + H2O (R03026, EC 4.2.1.17). Catalysed by 3-hydroxyacyl-CoA dehydrogenase / enoyl-CoA hydratase / 3-hydroxybutyryl-CoA epimerase: CPI83_26950.
- (S)-3-Hydroxybutanoyl-CoA <=> Acetoacetyl-CoA. (S)-3-Hydroxybutanoyl-CoA + NAD+ <=> Acetoacetyl-CoA + NADH + H+ (R01975, EC 1.1.1.35). Catalysed by 3-hydroxyacyl-CoA dehydrogenase / enoyl-CoA hydratase / 3-hydroxybutyryl-CoA epimerase: CPI83_26950.
- Acetoacetyl-CoA <=> Acetyl-CoA. 2 Acetyl-CoA <=> CoA + Acetoacetyl-CoA (R00238, EC 2.3.1.9). Catalysed by acetyl-CoA C-acetyltransferase: CPI83_03795, CPI83_04300, CPI83_04415, CPI83_07760, CPI83_07765, CPI83_08490, CPI83_08930, CPI83_10735, CPI83_23240, CPI83_23665, CPI83_24590, CPI83_26850, CPI83_26955, CPI83_27860.
- Phosphoenolpyruvate => Oxaloacetate. Orthophosphate + Oxaloacetate <=> H2O + Phosphoenolpyruvate + CO2 (R00345, EC 4.1.1.31). Catalysed by phosphoenolpyruvate carboxylase: CPI83_14895.
- (2S)-Ethylmalonyl-CoA <=> (2R)-Ethylmalonyl-CoA (R09979, EC 5.1.99.1). Catalysed by methylmalonyl-CoA/ethylmalonyl-CoA epimerase: mce.
- Pyruvate => Oxaloacetate. ATP + Pyruvate + HCO3- <=> ADP + Orthophosphate + Oxaloacetate (R00344, EC 6.4.1.1). Catalysed by pyruvate carboxylase: CPI83_17425.
- Hydrogen peroxide => Oxygen. 2 Hydrogen peroxide <=> Oxygen + 2 H2O (R00009, EC 1.11.1.6). Catalysed by catalase: CPI83_01430, CPI83_26675.
- Glycine => L-Serine. 5,10-Methylenetetrahydrofolate + Glycine + H2O <=> Tetrahydrofolate + L-Serine (R00945, EC 2.1.2.1). Catalysed by glycine hydroxymethyltransferase: CPI83_09015, CPI83_10620.
- (S)-Malate <=> Pyruvate. (S)-Malate + NAD+ <=> Pyruvate + CO2 + NADH + H+ (R00214, EC 1.1.1.38). Catalysed by malate dehydrogenase (oxaloacetate-decarboxylating): CPI83_09600.
- Acetate => Acetyl-CoA. ATP + Acetate + CoA <=> AMP + Diphosphate + Acetyl-CoA (R00235, EC 6.2.1.1). Catalysed by acetyl-CoA synthetase: CPI83_01480, CPI83_17100, acs (CPI83_26420).
- 10-Formyltetrahydrofolate => 5,10-Methenyltetrahydrofolate. 5,10-Methenyltetrahydrofolate + H2O <=> 10-Formyltetrahydrofolate + H+ (R01655, EC 3.5.4.9). Catalysed by methylenetetrahydrofolate dehydrogenase (NADP+) / methenyltetrahydrofolate cyclohydrolase: CPI83_13360, CPI83_19225.
- 5,10-Methenyltetrahydrofolate => 5,10-Methylenetetrahydrofolate. 5,10-Methylenetetrahydrofolate + NADP+ <=> 5,10-Methenyltetrahydrofolate + NADPH (R01220, EC 1.5.1.5). Catalysed by methylenetetrahydrofolate dehydrogenase (NADP+) / methenyltetrahydrofolate cyclohydrolase: CPI83_13360, CPI83_19225.
- 5,10-Methylenetetrahydrofolate => 5-Methyltetrahydrofolate. 5-Methyltetrahydrofolate + NAD+ <=> 5,10-Methylenetetrahydrofolate + NADH + H+ (R07168, EC 1.5.1.54). Catalysed by methylenetetrahydrofolate reductase (NADH): CPI83_12420.
- Propanoyl-CoA => Propenoyl-CoA. Propanoyl-CoA + Oxygen <=> Propenoyl-CoA + Hydrogen peroxide (R12356, EC 1.3.3.6). Catalysed by acyl-CoA oxidase: CPI83_20870.
- 3-Oxopropanoate => Acetyl-CoA. 3-Oxopropanoate + CoA + NAD+ <=> Acetyl-CoA + CO2 + NADH + H+ (R00705, EC 1.2.1.18, 1.2.1.27). Catalysed by malonate-semialdehyde dehydrogenase (acetylating) / methylmalonate-semialdehyde dehydrogenase: mmsA (CPI83_04070), mmsA (CPI83_10415), mmsA (CPI83_19150).
- 3-Oxopropanoate => Acetyl-CoA. 3-Oxopropanoate + CoA + NADP+ <=> Acetyl-CoA + CO2 + NADPH + H+ (R00706, EC 1.2.1.18). Catalysed by malonate-semialdehyde dehydrogenase (acetylating) / methylmalonate-semialdehyde dehydrogenase: mmsA.
- D-Ribose 5-phosphate <=> 5-Phospho-alpha-D-ribose 1-diphosphate. ATP + D-Ribose 5-phosphate <=> AMP + 5-Phospho-alpha-D-ribose 1-diphosphate (R01049, EC 2.7.6.1). Catalysed by ribose-phosphate pyrophosphokinase: CPI83_08680.
- Pyruvate => Acetyl-CoA. Pyruvate + CoA + NAD+ <=> Acetyl-CoA + CO2 + NADH + H+ (R00209, EC 1.2.1.104). Catalysed by pyruvate dehydrogenase E1 component: aceE (CPI83_11890), CPI83_28590; dihydrolipoyl dehydrogenase: lpdA; pyruvate dehydrogenase E2 component (dihydrolipoyllysine-residue acetyltransferase): CPI83_05170, CPI83_07295, sucB (CPI83_12185).
- Butanoyl-CoA => Crotonoyl-CoA. Butanoyl-CoA + FAD <=> FADH2 + Crotonoyl-CoA (R01175, EC 1.3.3.6). Catalysed by acyl-CoA oxidase: CPI83_20870.
- (S)-3-Hydroxybutanoyl-CoA <=> Acetoacetyl-CoA. (S)-3-Hydroxybutanoyl-CoA + NADP+ <=> Acetoacetyl-CoA + NADPH + H+ (R01976, EC 1.1.1.157). Catalysed by 3-hydroxybutyryl-CoA dehydrogenase: CPI83_01860, CPI83_02450, CPI83_05300, CPI83_21305.
- 2-Oxoglutarate => Succinyl-CoA. 2-Oxoglutarate + CoA + NAD+ <=> Succinyl-CoA + CO2 + NADH + H+ (R08549, EC 1.2.1.105). Catalysed by dihydrolipoyl dehydrogenase: lpdA; multifunctional 2-oxoglutarate metabolism enzyme: kgd.
- alpha-D-Glucose 6-phosphate <=> beta-D-Fructose 6-phosphate (R02740, EC 5.3.1.9). Catalysed by glucose-6-phosphate isomerase: CPI83_08060.
- L-Serine => Ammonia + Pyruvate. L-Serine <=> Pyruvate + Ammonia (R00220, EC 4.3.1.17, 4.3.1.19). Catalysed by L-serine dehydratase: CPI83_17035; threonine dehydratase: CPI83_02935, CPI83_08950, CPI83_12630, CPI83_19370.
- D-Gluconic acid => 6-Phospho-D-gluconate. ATP + D-Gluconic acid <=> ADP + 6-Phospho-D-gluconate (R01737, EC 2.7.1.12). Catalysed by gluconokinase: CPI83_03685.
- Formaldehyde => Formate. 2 Formaldehyde + H2O <=> Formate + Methanol (R00614, EC 1.2.98.1). Catalysed by formaldehyde dismutase / methanol dehydrogenase: mdo (CPI83_20285).
- Formaldehyde => Formate. S-(Hydroxymethyl)glutathione + NAD+ <=> S-Formylglutathione + NADH + H+ (R06983, EC 1.1.1.284). Catalysed by S-(hydroxymethyl)glutathione dehydrogenase / alcohol dehydrogenase: CPI83_03090, CPI83_11850.
- Formamide => Formate + Ammonia. Formamide + H2O <=> Formate + Ammonia (R00524, EC 3.5.1.49). Catalysed by formamidase: CPI83_21325.

Modules complete in this genome
- Serine biosynthesis, glycerate-3P => serine (M00020)
- Cysteine biosynthesis, serine => cysteine (M00021)
- Citrate cycle, first carbon oxidation, oxaloacetate => 2-oxoglutarate (M00010)
- Citrate cycle, second carbon oxidation, 2-oxoglutarate => oxaloacetate (M00011)
- Glyoxylate cycle (M00012)
- Glycolysis, core module involving three-carbon compounds (M00002)
- Pentose phosphate pathway (Pentose phosphate cycle) (M00004)
- PRPP biosynthesis, ribose-5P => PRPP (M00005)
- Pentose phosphate pathway, oxidative phase, glucose-6P => ribulose-5P (M00006)
- Glycolysis (Embden-Meyerhof pathway), glucose => pyruvate (M00001)
- Pentose phosphate pathway, non-oxidative phase, fructose-6P => ribose-5P (M00007)
- Propanoyl-CoA metabolism, propanoyl-CoA => succinyl-CoA (M00741)
- Glycine cleavage system (M00621)
- Phosphate acetyltransferase-acetate kinase pathway, acetyl-CoA => acetate (M00579)
- CAM (Crassulacean acid metabolism), dark (M00168)
- Pyruvate oxidation, pyruvate => acetyl-CoA (M00307)
- Methylcitrate cycle (M00982)
